One subsystem of Path2Models BMID000000140456, a genome-scale metabolic model of Streptococcus pneumoniae (strain JJA): 2 reactions and 1 gene.
The model assigns no subsystems; reactions are grouped by the KEGG pathway of their KEGG reaction, so a group may be only a fragment of its pathway. Arrows are two-way because the pipeline did not curate directions.

1. acetyl-CoA:acetoacetyl-CoA C-acetyltransferase (thioester-hydrolysing, carboxymethyl-forming), EC 2.3.3.10, 4.1.3.5
   H(+) + CoA + (3S)-3-hydroxy-3-methylglutaryl-CoA(5-) <=> acetoacetyl-CoA(4-) + H2O + acetyl-CoA(4-)  (intracellular)
   Genes: SPJ_1622
   KEGG R01978

2. (S)-3-hydroxy-3-methylglutaryl-CoA acetoacetate-lyase (acetyl-CoA-forming), EC 4.1.3.4
   acetoacetate + acetyl-CoA(4-) <=> (3S)-3-hydroxy-3-methylglutaryl-CoA(5-)  (intracellular)
   KEGG R01360

Subsystem: Synthesis and degradation of ketone bodies